Pyruvate metabolism in an organism or community that the file does not name
Subsystem of NP_bin_45_pep (JianfengLiu1/Biohydrogen_GEMs_iMeta), a genome-scale metabolic model of an organism or community that the file does not name. It holds 11 reactions and 11 genes.
The model file names no subsystems; reactions are grouped by the subsystem or pathway that their identifiers have in BiGG, VMH, KEGG or MetaCyc, so a group may be only a fragment of its pathway.

reaction | equation | compartment | EC | gene rule | PMID
ACKr: Acetate kinase | Acetate + ATP ⇌ Acetyl phosphate + ADP | cytosol | 2.7.2.1, 2.7.2.15 | NP_bin_45_GM001129 | -
PTAr: Phosphotransacetylase | Acetyl-CoA + Phosphate ⇌ Acetyl phosphate + CoA | cytosol | 2.3.1.8 | NP_bin_45_GM001128 | -
ACS: Acetyl-CoA synthetase | Acetate + ATP + CoA → Acetyl-CoA + AMP + Diphosphate | cytosol | 6.2.1.1 | NP_bin_45_GM000498 or NP_bin_45_GM000500 | -
ALR3: Aldose reductase (acetol) | Acetol cytosol + H+ + NADPH → (S)-Propane-1,2-diol + NADP+ | cytosol | - | NP_bin_45_GM000149 | -
ITPOXAL | CO2 + IDP + Phosphoenolpyruvate → ITP + Oxaloacetate | cytosol | - | - | -
NAabcO: Sodium transport out via ABC system | ATP [cytosol] + H2O [cytosol] + Sodium [cytosol] → ADP [cytosol] + H+ [cytosol] + Sodium [extracellular space] + Phosphate [cytosol] | several | 3.6.3.15, 3.6.3.7 | NP_bin_45_GM000168 | -
PFL: Pyruvate formate lyase | CoA + Pyruvate → Acetyl-CoA + Formate | cytosol | 2.3.1.54 | NP_bin_45_GM001680 | -
ALCD2ir: Alcohol dehydrogenase  reverse rxn  acetaldehyde   ethanol | Acetaldehyde + H+ + NADH ⇌ Ethanol + NAD+ | cytosol | 1.1.1.1, 1.1.1.71 | NP_bin_45_GM000707 or NP_bin_45_GM001903 | -
ALCD2x: Alcohol dehydrogenase (ethanol) | Ethanol + NAD+ ⇌ Acetaldehyde + H+ + NADH | cytosol | 1.1.1.1, 1.1.1.71 | NP_bin_45_GM000707 | -
GLYCS_I | Reduced glutathione + Methylglyoxal → (R)-S-Lactoylglutathione | cytosol | - | NP_bin_45_GM001758 | -
GLYCS_II | H2O + (R)-S-Lactoylglutathione → Reduced glutathione + H+ + L-Lactate | cytosol | - | NP_bin_45_GM000531 | -

Genes: NP_bin_45_GM001129, NP_bin_45_GM000498, NP_bin_45_GM000500, NP_bin_45_GM000707, NP_bin_45_GM001903, NP_bin_45_GM000149, NP_bin_45_GM001758, NP_bin_45_GM000531, NP_bin_45_GM000168, NP_bin_45_GM001680, NP_bin_45_GM001128